Inositol phosphate metabolism in Homo sapiens (part 2 of 2)
Subsystem of ecModel_batch (SysBioChalmers/EnzymeConstrained_humanModels), a genome-scale metabolic model of Homo sapiens. It holds 332 reactions and 85 genes.

168. (No2)
   pmet_HMR_7652 [cytosol] + 7.3099e-06 prot_O43314 [extracellular] => 5-pp-inspP5 [cytosol] + ADP [cytosol]
   Genes: PPIP5K2

169. (No3)
   pmet_HMR_7652 [cytosol] + 7.3099e-06 prot_Q6PFW1 [extracellular] => 5-pp-inspP5 [cytosol] + ADP [cytosol]
   Genes: PPIP5K1

170. (No4)
   pmet_HMR_7652 [cytosol] + 0.0092593 prot_Q92551 [extracellular] => 5-pp-inspP5 [cytosol] + ADP [cytosol]
   Genes: IP6K1

171. (arm)
   1D-myo-inositol-1,3,4,5-tetrakisphosphate + H2O => pmet_HMR_6565  (cytosol)
   Genes: INPP5A or INPP5K or INPP5J

172. (No1)
   9.6848e-07 prot_Q14642 [extracellular] + pmet_HMR_6565 [cytosol] => 1D-myo-inositol-1,3,4-trisphosphate [cytosol] + Pi [cytosol]
   Genes: INPP5A

173. (No1)
   1D-myo-inositol-1,3,4-trisphosphate [cytosol] + ATP [cytosol] + 7.7809e-07 prot_Q13572 [extracellular] => 1D-myo-inositol-1,3,4,5-tetrakisphosphate [cytosol] + ADP [cytosol] + H+ [cytosol]
   Genes: ITPK1

174. (No1)
   1D-myo-inositol-1,3,4-trisphosphate [cytosol] + ATP [cytosol] + 7.7809e-07 prot_Q13572 [extracellular] => 1D-myo-inositol-1,3,4,6-tetrakisphosphate [cytosol] + ADP [cytosol] + H+ [cytosol]
   Genes: ITPK1

175. (No1)
   1D-myo-inositol-1,3,4,6-tetrakisphosphate [cytosol] + ATP [cytosol] + 0.00014119 prot_Q8NFU5 [extracellular] => 1D-myo-inositol-1,3,4,5,6-pentakisphosphate [cytosol] + ADP [cytosol] + H+ [cytosol]
   Genes: IPMK

176. (No1)
   1D-myo-inositol-1,3,4-trisphosphate [cytosol] + H2O [cytosol] + 3.0547e-05 prot_P49441 [extracellular] => 1D-myo-inositol-3,4-bisphosphate [cytosol] + Pi [cytosol]
   Genes: INPP1

177. (arm)
   1D-myo-inositol-3,4-bisphosphate + H2O => pmet_HMR_6570  (cytosol)
   Genes: INPP4A or INPP4B

178. (No1)
   2.8607e-07 prot_Q96PE3 [extracellular] + pmet_HMR_6570 [cytosol] => 1D-myo-inositol-3-phosphate [cytosol] + Pi [cytosol]
   Genes: INPP4A

179. (No2)
   2.8607e-07 prot_O15327 [extracellular] + pmet_HMR_6570 [cytosol] => 1D-myo-inositol-3-phosphate [cytosol] + Pi [cytosol]
   Genes: INPP4B

180. (No2)
   9.6848e-07 prot_Q9BT40 [extracellular] + pmet_HMR_6565 [cytosol] => 1D-myo-inositol-1,3,4-trisphosphate [cytosol] + Pi [cytosol]
   Genes: INPP5K

181. (No3)
   9.6848e-07 prot_Q15735 [extracellular] + pmet_HMR_6565 [cytosol] => 1D-myo-inositol-1,3,4-trisphosphate [cytosol] + Pi [cytosol]
   Genes: INPP5J

182. (No2)
   pmet_HMR_6563 [cytosol] + 0.00025253 prot_P23677 [extracellular] => 1D-myo-inositol-1,3,4,5-tetrakisphosphate [cytosol] + ADP [cytosol] + H+ [cytosol]
   Genes: ITPKA

183. (No3)
   pmet_HMR_6563 [cytosol] + 0.00025253 prot_P27987 [extracellular] => 1D-myo-inositol-1,3,4,5-tetrakisphosphate [cytosol] + ADP [cytosol] + H+ [cytosol]
   Genes: ITPKB

184. (No2)
   3.2051e-07 prot_Q9BRC7 [extracellular] + pmet_HMR_6559 [cytosol] => 1,2-diacylglycerol-LD-TAG pool [cytosol] + D-myo-inositol-1,4,5-trisphosphate [cytosol] + H+ [cytosol]
   Genes: PLCD4

185. (No3)
   3.2051e-07 prot_P19174 [extracellular] + pmet_HMR_6559 [cytosol] => 1,2-diacylglycerol-LD-TAG pool [cytosol] + D-myo-inositol-1,4,5-trisphosphate [cytosol] + H+ [cytosol]
   Genes: PLCG1

186. (No4)
   3.2051e-07 prot_Q00722 [extracellular] + pmet_HMR_6559 [cytosol] => 1,2-diacylglycerol-LD-TAG pool [cytosol] + D-myo-inositol-1,4,5-trisphosphate [cytosol] + H+ [cytosol]
   Genes: PLCB2

187. (No5)
   3.2051e-07 prot_Q9P212 [extracellular] + pmet_HMR_6559 [cytosol] => 1,2-diacylglycerol-LD-TAG pool [cytosol] + D-myo-inositol-1,4,5-trisphosphate [cytosol] + H+ [cytosol]
   Genes: PLCE1

188. (No6)
   3.2051e-07 prot_Q01970 [extracellular] + pmet_HMR_6559 [cytosol] => 1,2-diacylglycerol-LD-TAG pool [cytosol] + D-myo-inositol-1,4,5-trisphosphate [cytosol] + H+ [cytosol]
   Genes: PLCB3

189. (No7)
   3.2051e-07 prot_Q9UPR0 [extracellular] + pmet_HMR_6559 [cytosol] => 1,2-diacylglycerol-LD-TAG pool [cytosol] + D-myo-inositol-1,4,5-trisphosphate [cytosol] + H+ [cytosol]
   Genes: PLCL2

190. (No8)
   3.2051e-07 prot_Q8N3E9 [extracellular] + pmet_HMR_6559 [cytosol] => 1,2-diacylglycerol-LD-TAG pool [cytosol] + D-myo-inositol-1,4,5-trisphosphate [cytosol] + H+ [cytosol]
   Genes: PLCD3

191. (No9)
   3.2051e-07 prot_P51178 [extracellular] + pmet_HMR_6559 [cytosol] => 1,2-diacylglycerol-LD-TAG pool [cytosol] + D-myo-inositol-1,4,5-trisphosphate [cytosol] + H+ [cytosol]
   Genes: PLCD1

192. (No10)
   3.2051e-07 prot_Q0VAA5 [extracellular] + pmet_HMR_6559 [cytosol] => 1,2-diacylglycerol-LD-TAG pool [cytosol] + D-myo-inositol-1,4,5-trisphosphate [cytosol] + H+ [cytosol]
   Genes: PLCXD2

193. (No2)
   0.00060106 prot_Q5T9C9 [extracellular] + pmet_HMR_6595 [cytosol] => ADP [cytosol] + H+ [cytosol] + phosphatidylinositol-3,4,5-trisphosphate [cytosol]
   Genes: PIP5KL1

194. (No3)
   0.00060106 prot_O60331 [extracellular] + pmet_HMR_6595 [cytosol] => ADP [cytosol] + H+ [cytosol] + phosphatidylinositol-3,4,5-trisphosphate [cytosol]
   Genes: PIP5K1C

195. (No2)
   pmet_HMR_6553 [cytosol] + 2.8607e-07 prot_Q86T03 [extracellular] => 1-phosphatidyl-1D-myo-inositol-5-phosphate [cytosol] + Pi [cytosol]
   Genes: PIP4P1

196. (No2)
   pmet_HMR_6551 [cytosol] + 0.00060106 prot_Q5T9C9 [extracellular] => ADP [cytosol] + H+ [cytosol] + phosphatidylinositol-4,5-bisphosphate [cytosol]
   Genes: PIP5KL1

197. (No3)
   pmet_HMR_6551 [cytosol] + 0.00060106 prot_O60331 [extracellular] => ADP [cytosol] + H+ [cytosol] + phosphatidylinositol-4,5-bisphosphate [cytosol]
   Genes: PIP5K1C

198. (arm)
   1-phosphatidyl-1D-myo-inositol-4-phosphate + H2O => pmet_HMR_8822  (cytosol)
   Genes: PLCB4 or PLCD4 or PLCG1 or PLCB2 or PLCE1 or PLCB3 or PLCL2 or PLCD3 or PLCD1 or PLCXD2

199. (No1)
   3.2051e-07 prot_Q15147 [extracellular] + pmet_HMR_8822 [cytosol] => 1,2-diacylglycerol-LD-TAG pool [cytosol] + 1D-myo-inositol-1,4-bisphosphate [cytosol] + H+ [cytosol]
   Genes: PLCB4

200. (No2)
   3.2051e-07 prot_Q9BRC7 [extracellular] + pmet_HMR_8822 [cytosol] => 1,2-diacylglycerol-LD-TAG pool [cytosol] + 1D-myo-inositol-1,4-bisphosphate [cytosol] + H+ [cytosol]
   Genes: PLCD4

201. (No3)
   3.2051e-07 prot_P19174 [extracellular] + pmet_HMR_8822 [cytosol] => 1,2-diacylglycerol-LD-TAG pool [cytosol] + 1D-myo-inositol-1,4-bisphosphate [cytosol] + H+ [cytosol]
   Genes: PLCG1

202. (No4)
   3.2051e-07 prot_Q00722 [extracellular] + pmet_HMR_8822 [cytosol] => 1,2-diacylglycerol-LD-TAG pool [cytosol] + 1D-myo-inositol-1,4-bisphosphate [cytosol] + H+ [cytosol]
   Genes: PLCB2

203. (No5)
   3.2051e-07 prot_Q9P212 [extracellular] + pmet_HMR_8822 [cytosol] => 1,2-diacylglycerol-LD-TAG pool [cytosol] + 1D-myo-inositol-1,4-bisphosphate [cytosol] + H+ [cytosol]
   Genes: PLCE1

204. (No6)
   3.2051e-07 prot_Q01970 [extracellular] + pmet_HMR_8822 [cytosol] => 1,2-diacylglycerol-LD-TAG pool [cytosol] + 1D-myo-inositol-1,4-bisphosphate [cytosol] + H+ [cytosol]
   Genes: PLCB3

205. (No7)
   3.2051e-07 prot_Q9UPR0 [extracellular] + pmet_HMR_8822 [cytosol] => 1,2-diacylglycerol-LD-TAG pool [cytosol] + 1D-myo-inositol-1,4-bisphosphate [cytosol] + H+ [cytosol]
   Genes: PLCL2

206. (No8)
   3.2051e-07 prot_Q8N3E9 [extracellular] + pmet_HMR_8822 [cytosol] => 1,2-diacylglycerol-LD-TAG pool [cytosol] + 1D-myo-inositol-1,4-bisphosphate [cytosol] + H+ [cytosol]
   Genes: PLCD3

207. (No9)
   3.2051e-07 prot_P51178 [extracellular] + pmet_HMR_8822 [cytosol] => 1,2-diacylglycerol-LD-TAG pool [cytosol] + 1D-myo-inositol-1,4-bisphosphate [cytosol] + H+ [cytosol]
   Genes: PLCD1

208. (No10)
   3.2051e-07 prot_Q0VAA5 [extracellular] + pmet_HMR_8822 [cytosol] => 1,2-diacylglycerol-LD-TAG pool [cytosol] + 1D-myo-inositol-1,4-bisphosphate [cytosol] + H+ [cytosol]
   Genes: PLCXD2

209. (No2)
   0.00060106 prot_Q5T9C9 [extracellular] + pmet_HMR_8813 [cytosol] => 1-phosphatidyl-1D-myo-inositol-3,4-bisphosphate [cytosol] + ADP [cytosol] + H+ [cytosol]
   Genes: PIP5KL1

210. (No3)
   0.00060106 prot_O60331 [extracellular] + pmet_HMR_8813 [cytosol] => 1-phosphatidyl-1D-myo-inositol-3,4-bisphosphate [cytosol] + ADP [cytosol] + H+ [cytosol]
   Genes: PIP5K1C

211. (arm)
   1-phosphatidyl-1D-myo-inositol-3-phosphate + ATP => pmet_HMR_8815  (cytosol)
   Genes: PIP5K1A or PIP5KL1 or PIP5K1C

212. (No1)
   0.00060106 prot_Q99755 [extracellular] + pmet_HMR_8815 [cytosol] => ADP [cytosol] + H+ [cytosol] + phosphatidylinositol-3,5-bisphosphate [cytosol]
   Genes: PIP5K1A

213. (No2)
   0.00060106 prot_Q5T9C9 [extracellular] + pmet_HMR_8815 [cytosol] => ADP [cytosol] + H+ [cytosol] + phosphatidylinositol-3,5-bisphosphate [cytosol]
   Genes: PIP5KL1

214. (No3)
   0.00060106 prot_O60331 [extracellular] + pmet_HMR_8815 [cytosol] => ADP [cytosol] + H+ [cytosol] + phosphatidylinositol-3,5-bisphosphate [cytosol]
   Genes: PIP5K1C

215. (No2)
   pmet_HMR_6545 [cytosol] + 2.8607e-07 prot_Q13613 [extracellular] => 1-phosphatidyl-1D-myo-inositol-3-phosphate [cytosol] + Pi [cytosol]
   Genes: MTMR1

216. (No3)
   pmet_HMR_6545 [cytosol] + 2.8607e-07 prot_Q13614 [extracellular] => 1-phosphatidyl-1D-myo-inositol-3-phosphate [cytosol] + Pi [cytosol]
   Genes: MTMR2

217. (No4)
   pmet_HMR_6545 [cytosol] + 2.8607e-07 prot_Q63HR2 [extracellular] => 1-phosphatidyl-1D-myo-inositol-3-phosphate [cytosol] + Pi [cytosol]
   Genes: TNS2

218. (No5)
   pmet_HMR_6545 [cytosol] + 2.8607e-07 prot_Q86UY8 [extracellular] => 1-phosphatidyl-1D-myo-inositol-3-phosphate [cytosol] + Pi [cytosol]
   Genes: NT5DC3

219. (No6)
   pmet_HMR_6545 [cytosol] + 2.8607e-07 prot_Q92562 [extracellular] => 1-phosphatidyl-1D-myo-inositol-3-phosphate [cytosol] + Pi [cytosol]
   Genes: FIG4

220. (No7)
   2.8607e-07 prot_Q8TCD5 [extracellular] + pmet_HMR_6545 [cytosol] => 1-phosphatidyl-1D-myo-inositol-3-phosphate [cytosol] + Pi [cytosol]
   Genes: NT5C

221. (No8)
   2.8607e-07 prot_Q9BX95 [extracellular] + pmet_HMR_6545 [cytosol] => 1-phosphatidyl-1D-myo-inositol-3-phosphate [cytosol] + Pi [cytosol]
   Genes: SGPP1

222. (No9)
   pmet_HMR_6545 [cytosol] + 2.8607e-07 prot_Q05D32 [extracellular] => 1-phosphatidyl-1D-myo-inositol-3-phosphate [cytosol] + Pi [cytosol]
   Genes: CTDSPL2

223. (No10)
   pmet_HMR_6545 [cytosol] + 2.8607e-07 prot_Q9Y217 [extracellular] => 1-phosphatidyl-1D-myo-inositol-3-phosphate [cytosol] + Pi [cytosol]
   Genes: MTMR6

224. (No11)
   2.8607e-07 prot_O75319 [extracellular] + pmet_HMR_6545 [cytosol] => 1-phosphatidyl-1D-myo-inositol-3-phosphate [cytosol] + Pi [cytosol]
   Genes: DUSP11

225. (No12)
   2.8607e-07 prot_A2A3K4 [extracellular] + pmet_HMR_6545 [cytosol] => 1-phosphatidyl-1D-myo-inositol-3-phosphate [cytosol] + Pi [cytosol]
   Genes: PTPDC1

226. (No13)
   pmet_HMR_6545 [cytosol] + 2.8607e-07 prot_Q8NCE2 [extracellular] => 1-phosphatidyl-1D-myo-inositol-3-phosphate [cytosol] + Pi [cytosol]
   Genes: MTMR14

227. (No14)
   pmet_HMR_6545 [cytosol] + 2.8607e-07 prot_O15357 [extracellular] => 1-phosphatidyl-1D-myo-inositol-3-phosphate [cytosol] + Pi [cytosol]
   Genes: INPPL1

228. (No15)
   pmet_HMR_6545 [cytosol] + 0.00019841 prot_Q10713 [extracellular] => 1-phosphatidyl-1D-myo-inositol-3-phosphate [cytosol] + Pi [cytosol]
   Genes: PMPCA

229. (No16)
   pmet_HMR_6545 [cytosol] + 1.712e-05 prot_Q9Y2H2 [extracellular] => 1-phosphatidyl-1D-myo-inositol-3-phosphate [cytosol] + Pi [cytosol]
   Genes: INPP5F

230. (No17)
   2.8607e-07 prot_Q9NPB1 [extracellular] + pmet_HMR_6545 [cytosol] => 1-phosphatidyl-1D-myo-inositol-3-phosphate [cytosol] + Pi [cytosol]
   Genes: NT5M

231. (No18)
   pmet_HMR_6545 [cytosol] + 2.8607e-07 prot_Q8IY26 [extracellular] => 1-phosphatidyl-1D-myo-inositol-3-phosphate [cytosol] + Pi [cytosol]
   Genes: PLPP6

232. (No19)
   pmet_HMR_6545 [cytosol] + 2.8607e-07 prot_Q9NTJ5 [extracellular] => 1-phosphatidyl-1D-myo-inositol-3-phosphate [cytosol] + Pi [cytosol]
   Genes: SACM1L

233. (No20)
   pmet_HMR_6545 [cytosol] + 2.8607e-07 prot_Q86V88 [extracellular] => 1-phosphatidyl-1D-myo-inositol-3-phosphate [cytosol] + Pi [cytosol]
   Genes: MDP1

234. (No2)
   pmet_HMR_6549 [cytosol] + 2.8607e-07 prot_O15327 [extracellular] => 1-phosphatidyl-1D-myo-inositol-3-phosphate [cytosol] + Pi [cytosol]
   Genes: INPP4B

235. (No2)
   pmet_HMR_6552 [cytosol] + 0.00012816 prot_Q01968 [extracellular] => 1-phosphatidyl-1D-myo-inositol-4-phosphate [cytosol] + Pi [cytosol]
   Genes: OCRL

236. (No3)
   pmet_HMR_6552 [cytosol] + 0.00012816 prot_Q9NRR6 [extracellular] => 1-phosphatidyl-1D-myo-inositol-4-phosphate [cytosol] + Pi [cytosol]
   Genes: INPP5E

237. (No4)
   pmet_HMR_6552 [cytosol] + 0.00012816 prot_O43426 [extracellular] => 1-phosphatidyl-1D-myo-inositol-4-phosphate [cytosol] + Pi [cytosol]
   Genes: SYNJ1

238. (No5)
   pmet_HMR_6552 [cytosol] + 0.00012816 prot_P32019 [extracellular] => 1-phosphatidyl-1D-myo-inositol-4-phosphate [cytosol] + Pi [cytosol]
   Genes: INPP5B

239. (No2)
   pmet_HMR_6554 [cytosol] + 0.026455 prot_Q8TBX8 [extracellular] => ADP [cytosol] + phosphatidylinositol-4,5-bisphosphate [cytosol]
   Genes: PIP4K2C

240. (No3)
   pmet_HMR_6554 [cytosol] + 0.026455 prot_P78356 [extracellular] => ADP [cytosol] + phosphatidylinositol-4,5-bisphosphate [cytosol]
   Genes: PIP4K2B

241. (No2)
   0.00060106 prot_Q5T9C9 [extracellular] + pmet_HMR_6579 [cytosol] => 1-phosphatidyl-1D-myo-inositol-5-phosphate [cytosol] + ADP [cytosol]
   Genes: PIP5KL1

242. (No3)
   0.00060106 prot_O60331 [extracellular] + pmet_HMR_6579 [cytosol] => 1-phosphatidyl-1D-myo-inositol-5-phosphate [cytosol] + ADP [cytosol]
   Genes: PIP5K1C

243. (No2)
   2.8607e-07 prot_Q13613 [extracellular] + pmet_HMR_6547 [cytosol] => PI pool [cytosol] + Pi [cytosol]
   Genes: MTMR1

244. (No3)
   2.8607e-07 prot_Q13614 [extracellular] + pmet_HMR_6547 [cytosol] => PI pool [cytosol] + Pi [cytosol]
   Genes: MTMR2

245. (No4)
   2.8607e-07 prot_Q63HR2 [extracellular] + pmet_HMR_6547 [cytosol] => PI pool [cytosol] + Pi [cytosol]
   Genes: TNS2

246. (No5)
   2.8607e-07 prot_Q86UY8 [extracellular] + pmet_HMR_6547 [cytosol] => PI pool [cytosol] + Pi [cytosol]
   Genes: NT5DC3

247. (No6)
   2.8607e-07 prot_Q92562 [extracellular] + pmet_HMR_6547 [cytosol] => PI pool [cytosol] + Pi [cytosol]
   Genes: FIG4

248. (No7)
   2.8607e-07 prot_Q8TCD5 [extracellular] + pmet_HMR_6547 [cytosol] => PI pool [cytosol] + Pi [cytosol]
   Genes: NT5C

249. (No8)
   2.8607e-07 prot_Q9BX95 [extracellular] + pmet_HMR_6547 [cytosol] => PI pool [cytosol] + Pi [cytosol]
   Genes: SGPP1

250. (No9)
   2.8607e-07 prot_Q05D32 [extracellular] + pmet_HMR_6547 [cytosol] => PI pool [cytosol] + Pi [cytosol]
   Genes: CTDSPL2

251. (No10)
   2.8607e-07 prot_Q9Y217 [extracellular] + pmet_HMR_6547 [cytosol] => PI pool [cytosol] + Pi [cytosol]
   Genes: MTMR6

252. (No11)
   2.8607e-07 prot_O75319 [extracellular] + pmet_HMR_6547 [cytosol] => PI pool [cytosol] + Pi [cytosol]
   Genes: DUSP11

253. (No12)
   2.8607e-07 prot_A2A3K4 [extracellular] + pmet_HMR_6547 [cytosol] => PI pool [cytosol] + Pi [cytosol]
   Genes: PTPDC1

254. (No13)
   2.8607e-07 prot_Q8NCE2 [extracellular] + pmet_HMR_6547 [cytosol] => PI pool [cytosol] + Pi [cytosol]
   Genes: MTMR14

255. (No14)
   2.8607e-07 prot_O15357 [extracellular] + pmet_HMR_6547 [cytosol] => PI pool [cytosol] + Pi [cytosol]
   Genes: INPPL1

256. (No15)
   0.00019841 prot_Q10713 [extracellular] + pmet_HMR_6547 [cytosol] => PI pool [cytosol] + Pi [cytosol]
   Genes: PMPCA

257. (No16)
   1.712e-05 prot_Q9Y2H2 [extracellular] + pmet_HMR_6547 [cytosol] => PI pool [cytosol] + Pi [cytosol]
   Genes: INPP5F

258. (No17)
   2.8607e-07 prot_Q9NPB1 [extracellular] + pmet_HMR_6547 [cytosol] => PI pool [cytosol] + Pi [cytosol]
   Genes: NT5M

259. (No18)
   2.8607e-07 prot_Q8IY26 [extracellular] + pmet_HMR_6547 [cytosol] => PI pool [cytosol] + Pi [cytosol]
   Genes: PLPP6

260. (No19)
   2.8607e-07 prot_Q9NTJ5 [extracellular] + pmet_HMR_6547 [cytosol] => PI pool [cytosol] + Pi [cytosol]
   Genes: SACM1L

261. (No20)
   2.8607e-07 prot_Q86V88 [extracellular] + pmet_HMR_6547 [cytosol] => PI pool [cytosol] + Pi [cytosol]
   Genes: MDP1

262. (No2)
   pmet_HMR_6546 [cytosol] + 0.00010028 prot_Q9UBF8 [extracellular] => 1-phosphatidyl-1D-myo-inositol-4-phosphate [cytosol] + ADP [cytosol] + H+ [cytosol]
   Genes: PI4KB

263. (No3)
   pmet_HMR_6546 [cytosol] + 0.00010028 prot_Q9BTU6 [extracellular] => 1-phosphatidyl-1D-myo-inositol-4-phosphate [cytosol] + ADP [cytosol] + H+ [cytosol]
   Genes: PI4K2A

264. (No4)
   pmet_HMR_6546 [cytosol] + 0.00010028 prot_P42356 [extracellular] => 1-phosphatidyl-1D-myo-inositol-4-phosphate [cytosol] + ADP [cytosol] + H+ [cytosol]
   Genes: PI4KA

265. (No2)
   pmet_HMR_6543 [cytosol] + 2.8607e-07 prot_Q13496 [extracellular] => PI pool [cytosol] + Pi [cytosol]
   Genes: MTM1

266. (arm)
   ATP + PI pool => pmet_HMR_6580  (Golgi apparatus)
   Genes: PIP5K1A or PIP5KL1 or PIP5K1C

267. (No1)
   0.00060106 prot_Q99755 [extracellular] + pmet_HMR_6580 [Golgi apparatus] => 1-phosphatidyl-1D-myo-inositol-5-phosphate [Golgi apparatus] + ADP [Golgi apparatus]
   Genes: PIP5K1A

268. (No1)
   1-phosphatidyl-1D-myo-inositol-5-phosphate [Golgi apparatus] + H2O [Golgi apparatus] + 1.0767e-06 prot_P60484 [extracellular] => PI pool [Golgi apparatus] + Pi [Golgi apparatus]
   Genes: PTEN

269. (No2)
   0.00060106 prot_Q5T9C9 [extracellular] + pmet_HMR_6580 [Golgi apparatus] => 1-phosphatidyl-1D-myo-inositol-5-phosphate [Golgi apparatus] + ADP [Golgi apparatus]
   Genes: PIP5KL1

270. (No3)
   0.00060106 prot_O60331 [extracellular] + pmet_HMR_6580 [Golgi apparatus] => 1-phosphatidyl-1D-myo-inositol-5-phosphate [Golgi apparatus] + ADP [Golgi apparatus]
   Genes: PIP5K1C

271. (arm)
   ATP + PI pool => pmet_HMR_6581  (endoplasmic reticulum)
   Genes: PIP5K1A or PIP5KL1 or PIP5K1C

272. (No1)
   0.00060106 prot_Q99755 [extracellular] + pmet_HMR_6581 [endoplasmic reticulum] => 1-phosphatidyl-1D-myo-inositol-5-phosphate [endoplasmic reticulum] + ADP [endoplasmic reticulum]
   Genes: PIP5K1A

273. (No1)
   1-phosphatidyl-1D-myo-inositol-5-phosphate [endoplasmic reticulum] + H2O [endoplasmic reticulum] + 1.0767e-06 prot_P60484 [extracellular] => PI pool [endoplasmic reticulum] + Pi [endoplasmic reticulum]
   Genes: PTEN

274. (No2)
   0.00060106 prot_Q5T9C9 [extracellular] + pmet_HMR_6581 [endoplasmic reticulum] => 1-phosphatidyl-1D-myo-inositol-5-phosphate [endoplasmic reticulum] + ADP [endoplasmic reticulum]
   Genes: PIP5KL1

275. (No3)
   0.00060106 prot_O60331 [extracellular] + pmet_HMR_6581 [endoplasmic reticulum] => 1-phosphatidyl-1D-myo-inositol-5-phosphate [endoplasmic reticulum] + ADP [endoplasmic reticulum]
   Genes: PIP5K1C

276. (No1)
   1D-myo-inositol-1,3,4,5-tetrakisphosphate [nucleus] + ATP [nucleus] + 0.00014119 prot_Q8NFU5 [extracellular] => 1D-myo-inositol-1,3,4,5,6-pentakisphosphate [nucleus] + ADP [nucleus] + H+ [nucleus]
   Genes: IPMK

277. (No1)
   1D-myo-inositol-1,4,5,6-tetrakisphosphate [nucleus] + ATP [nucleus] + 0.00014119 prot_Q8NFU5 [extracellular] => 1D-myo-inositol-1,3,4,5,6-pentakisphosphate [nucleus] + ADP [nucleus] + H+ [nucleus]
   Genes: IPMK

278. (No1)
   ATP [nucleus] + D-myo-inositol-1,4,5-trisphosphate [nucleus] + 0.00014119 prot_Q8NFU5 [extracellular] => 1D-myo-inositol-1,4,5,6-tetrakisphosphate [nucleus] + ADP [nucleus] + H+ [nucleus]
   Genes: IPMK

279. (No1)
   ATP [nucleus] + D-myo-inositol-1,4,5-trisphosphate [nucleus] + 0.00014119 prot_Q8NFU5 [extracellular] => 1D-myo-inositol-1,3,4,5-tetrakisphosphate [nucleus] + ADP [nucleus] + H+ [nucleus]
   Genes: IPMK

280. (No1)
   H2O [nucleus] + phosphatidylinositol-3,4,5-trisphosphate [nucleus] + 1.0767e-06 prot_P60484 [extracellular] => phosphatidylinositol-4,5-bisphosphate [nucleus] + Pi [nucleus]
   Genes: PTEN

281. (arm)
   ATP + phosphatidylinositol-4,5-bisphosphate => pmet_HMR_8816  (nucleus)
   Genes: PIK3CB or PIK3CA or PIK3CD

282. (No1)
   7.7809e-07 prot_P42338 [extracellular] + pmet_HMR_8816 [nucleus] => ADP [nucleus] + H+ [nucleus] + phosphatidylinositol-3,4,5-trisphosphate [nucleus]
   Genes: PIK3CB

283. (No1)
   H2O [nucleus] + phosphatidylinositol-3,4,5-trisphosphate [nucleus] + 2.8607e-07 prot_O15357 [extracellular] => 1-phosphatidyl-1D-myo-inositol-3,4-bisphosphate [nucleus] + Pi [nucleus]
   Genes: INPPL1

284. (No1)
   1-phosphatidyl-1D-myo-inositol-3,4-bisphosphate [nucleus] + H2O [nucleus] + 2.8607e-07 prot_Q13496 [extracellular] => 1-phosphatidyl-1D-myo-inositol-4-phosphate [nucleus] + Pi [nucleus]
   Genes: MTM1

285. (No1)
   1-phosphatidyl-1D-myo-inositol-4-phosphate [nucleus] + ATP [nucleus] + 7.7809e-07 prot_O00443 [extracellular] + 7.7809e-07 prot_O00750 [extracellular] => 1-phosphatidyl-1D-myo-inositol-3,4-bisphosphate [nucleus] + ADP [nucleus] + H+ [nucleus]
   Genes: PIK3C2A and PIK3C2B

286. (arm)
   1-phosphatidyl-1D-myo-inositol-3,4-bisphosphate + H2O => pmet_HMR_8810  (nucleus)
   Genes: INPP4A or INPP4B

287. (No1)
   2.8607e-07 prot_Q96PE3 [extracellular] + pmet_HMR_8810 [nucleus] => 1-phosphatidyl-1D-myo-inositol-3-phosphate [nucleus] + Pi [nucleus]
   Genes: INPP4A

288. (No1)
   1-phosphatidyl-1D-myo-inositol-3-phosphate [nucleus] + H2O [nucleus] + 2.8607e-07 prot_Q13496 [extracellular] => PI pool [nucleus] + Pi [nucleus]
   Genes: MTM1

289. (No1)
   ATP [nucleus] + PI pool [nucleus] + 0.015035 prot_Q8NEB9 [extracellular] => 1-phosphatidyl-1D-myo-inositol-3-phosphate [nucleus] + ADP [nucleus] + H+ [nucleus]
   Genes: PIK3C3

290. (arm)
   1-phosphatidyl-1D-myo-inositol-3-phosphate + ATP => pmet_HMR_8814  (nucleus)
   Genes: PIP5K1A or PIP5KL1 or PIP5K1C

291. (No1)
   0.00060106 prot_Q99755 [extracellular] + pmet_HMR_8814 [nucleus] => 1-phosphatidyl-1D-myo-inositol-3,4-bisphosphate [nucleus] + ADP [nucleus] + H+ [nucleus]
   Genes: PIP5K1A

292. (arm)
   1-phosphatidyl-1D-myo-inositol-3,4-bisphosphate + ATP => pmet_HMR_8811  (nucleus)
   Genes: PIP5K1A or PIP5KL1 or PIP5K1C

293. (No1)
   0.00060106 prot_Q99755 [extracellular] + pmet_HMR_8811 [nucleus] => ADP [nucleus] + H+ [nucleus] + phosphatidylinositol-3,4,5-trisphosphate [nucleus]
   Genes: PIP5K1A

294. (No2)
   0.00060106 prot_Q5T9C9 [extracellular] + pmet_HMR_8811 [nucleus] => ADP [nucleus] + H+ [nucleus] + phosphatidylinositol-3,4,5-trisphosphate [nucleus]
   Genes: PIP5KL1

295. (No3)
   0.00060106 prot_O60331 [extracellular] + pmet_HMR_8811 [nucleus] => ADP [nucleus] + H+ [nucleus] + phosphatidylinositol-3,4,5-trisphosphate [nucleus]
   Genes: PIP5K1C

296. (No2)
   0.00060106 prot_Q5T9C9 [extracellular] + pmet_HMR_8814 [nucleus] => 1-phosphatidyl-1D-myo-inositol-3,4-bisphosphate [nucleus] + ADP [nucleus] + H+ [nucleus]
   Genes: PIP5KL1

297. (No3)
   0.00060106 prot_O60331 [extracellular] + pmet_HMR_8814 [nucleus] => 1-phosphatidyl-1D-myo-inositol-3,4-bisphosphate [nucleus] + ADP [nucleus] + H+ [nucleus]
   Genes: PIP5K1C

298. (arm)
   ATP + PI pool => pmet_HMR_8830  (nucleus)
   Genes: PI4K2B or PI4KB or PI4K2A or PI4KA or ENSG00000281028

299. (No1)
   0.00010028 prot_Q8TCG2 [extracellular] + pmet_HMR_8830 [nucleus] => 1-phosphatidyl-1D-myo-inositol-4-phosphate [nucleus] + ADP [nucleus] + H+ [nucleus]
   Genes: PI4K2B

300. (arm)
   1-phosphatidyl-1D-myo-inositol-4-phosphate + ATP => pmet_HMR_8821  (nucleus)
   Genes: PIP5K1A or PIP5KL1 or PIP5K1C

301. (No1)
   0.00060106 prot_Q99755 [extracellular] + pmet_HMR_8821 [nucleus] => ADP [nucleus] + H+ [nucleus] + phosphatidylinositol-4,5-bisphosphate [nucleus]
   Genes: PIP5K1A

302. (arm)
   H2O + phosphatidylinositol-4,5-bisphosphate => pmet_HMR_8817  (nucleus)
   Genes: SYNJ2 or OCRL or INPP5E or SYNJ1 or INPP5B

303. (No1)
   0.00012816 prot_O15056 [extracellular] + pmet_HMR_8817 [nucleus] => 1-phosphatidyl-1D-myo-inositol-4-phosphate [nucleus] + Pi [nucleus]
   Genes: SYNJ2

304. (No2)
   0.00012816 prot_Q01968 [extracellular] + pmet_HMR_8817 [nucleus] => 1-phosphatidyl-1D-myo-inositol-4-phosphate [nucleus] + Pi [nucleus]
   Genes: OCRL

305. (No3)
   0.00012816 prot_Q9NRR6 [extracellular] + pmet_HMR_8817 [nucleus] => 1-phosphatidyl-1D-myo-inositol-4-phosphate [nucleus] + Pi [nucleus]
   Genes: INPP5E

306. (No4)
   0.00012816 prot_O43426 [extracellular] + pmet_HMR_8817 [nucleus] => 1-phosphatidyl-1D-myo-inositol-4-phosphate [nucleus] + Pi [nucleus]
   Genes: SYNJ1

307. (No5)
   0.00012816 prot_P32019 [extracellular] + pmet_HMR_8817 [nucleus] => 1-phosphatidyl-1D-myo-inositol-4-phosphate [nucleus] + Pi [nucleus]
   Genes: INPP5B

308. (arm)
   H2O + phosphatidylinositol-4,5-bisphosphate => pmet_HMR_8818  (nucleus)
   Genes: PLCB4 or PLCD4 or PLCG1 or PLCB2 or PLCE1 or PLCB3 or PLCD3 or PLCD1

309. (No1)
   3.2051e-07 prot_Q15147 [extracellular] + pmet_HMR_8818 [nucleus] => 1,2-diacylglycerol-LD-TAG pool [nucleus] + D-myo-inositol-1,4,5-trisphosphate [nucleus] + H+ [nucleus]
   Genes: PLCB4

310. (No2)
   3.2051e-07 prot_Q9BRC7 [extracellular] + pmet_HMR_8818 [nucleus] => 1,2-diacylglycerol-LD-TAG pool [nucleus] + D-myo-inositol-1,4,5-trisphosphate [nucleus] + H+ [nucleus]
   Genes: PLCD4

311. (No3)
   3.2051e-07 prot_P19174 [extracellular] + pmet_HMR_8818 [nucleus] => 1,2-diacylglycerol-LD-TAG pool [nucleus] + D-myo-inositol-1,4,5-trisphosphate [nucleus] + H+ [nucleus]
   Genes: PLCG1

312. (No4)
   3.2051e-07 prot_Q00722 [extracellular] + pmet_HMR_8818 [nucleus] => 1,2-diacylglycerol-LD-TAG pool [nucleus] + D-myo-inositol-1,4,5-trisphosphate [nucleus] + H+ [nucleus]
   Genes: PLCB2

313. (No5)
   3.2051e-07 prot_Q9P212 [extracellular] + pmet_HMR_8818 [nucleus] => 1,2-diacylglycerol-LD-TAG pool [nucleus] + D-myo-inositol-1,4,5-trisphosphate [nucleus] + H+ [nucleus]
   Genes: PLCE1

314. (No6)
   3.2051e-07 prot_Q01970 [extracellular] + pmet_HMR_8818 [nucleus] => 1,2-diacylglycerol-LD-TAG pool [nucleus] + D-myo-inositol-1,4,5-trisphosphate [nucleus] + H+ [nucleus]
   Genes: PLCB3

315. (No7)
   3.2051e-07 prot_Q8N3E9 [extracellular] + pmet_HMR_8818 [nucleus] => 1,2-diacylglycerol-LD-TAG pool [nucleus] + D-myo-inositol-1,4,5-trisphosphate [nucleus] + H+ [nucleus]
   Genes: PLCD3

316. (No8)
   3.2051e-07 prot_P51178 [extracellular] + pmet_HMR_8818 [nucleus] => 1,2-diacylglycerol-LD-TAG pool [nucleus] + D-myo-inositol-1,4,5-trisphosphate [nucleus] + H+ [nucleus]
   Genes: PLCD1

317. (No2)
   0.00060106 prot_Q5T9C9 [extracellular] + pmet_HMR_8821 [nucleus] => ADP [nucleus] + H+ [nucleus] + phosphatidylinositol-4,5-bisphosphate [nucleus]
   Genes: PIP5KL1

318. (No3)
   0.00060106 prot_O60331 [extracellular] + pmet_HMR_8821 [nucleus] => ADP [nucleus] + H+ [nucleus] + phosphatidylinositol-4,5-bisphosphate [nucleus]
   Genes: PIP5K1C

319. (No2)
   0.00010028 prot_Q9UBF8 [extracellular] + pmet_HMR_8830 [nucleus] => 1-phosphatidyl-1D-myo-inositol-4-phosphate [nucleus] + ADP [nucleus] + H+ [nucleus]
   Genes: PI4KB

320. (No3)
   0.00010028 prot_Q9BTU6 [extracellular] + pmet_HMR_8830 [nucleus] => 1-phosphatidyl-1D-myo-inositol-4-phosphate [nucleus] + ADP [nucleus] + H+ [nucleus]
   Genes: PI4K2A

321. (No4)
   0.00010028 prot_P42356 [extracellular] + pmet_HMR_8830 [nucleus] => 1-phosphatidyl-1D-myo-inositol-4-phosphate [nucleus] + ADP [nucleus] + H+ [nucleus]
   Genes: PI4KA

322. (arm)
   ATP + PI pool => pmet_HMR_8831  (nucleus)
   Genes: PIP5K1A or PIP5KL1 or PIP5K1C

323. (No1)
   0.00060106 prot_Q99755 [extracellular] + pmet_HMR_8831 [nucleus] => 1-phosphatidyl-1D-myo-inositol-5-phosphate [nucleus] + ADP [nucleus]
   Genes: PIP5K1A

324. (arm)
   1-phosphatidyl-1D-myo-inositol-5-phosphate + ATP => pmet_HMR_8826  (nucleus)
   Genes: PIP4K2A or PIP4K2C or PIP4K2B

325. (No1)
   0.026455 prot_P48426 [extracellular] + pmet_HMR_8826 [nucleus] => ADP [nucleus] + phosphatidylinositol-4,5-bisphosphate [nucleus]
   Genes: PIP4K2A

326. (No2)
   0.026455 prot_Q8TBX8 [extracellular] + pmet_HMR_8826 [nucleus] => ADP [nucleus] + phosphatidylinositol-4,5-bisphosphate [nucleus]
   Genes: PIP4K2C

327. (No3)
   0.026455 prot_P78356 [extracellular] + pmet_HMR_8826 [nucleus] => ADP [nucleus] + phosphatidylinositol-4,5-bisphosphate [nucleus]
   Genes: PIP4K2B

328. (No2)
   0.00060106 prot_Q5T9C9 [extracellular] + pmet_HMR_8831 [nucleus] => 1-phosphatidyl-1D-myo-inositol-5-phosphate [nucleus] + ADP [nucleus]
   Genes: PIP5KL1

329. (No3)
   0.00060106 prot_O60331 [extracellular] + pmet_HMR_8831 [nucleus] => 1-phosphatidyl-1D-myo-inositol-5-phosphate [nucleus] + ADP [nucleus]
   Genes: PIP5K1C

330. (No2)
   2.8607e-07 prot_O15327 [extracellular] + pmet_HMR_8810 [nucleus] => 1-phosphatidyl-1D-myo-inositol-3-phosphate [nucleus] + Pi [nucleus]
   Genes: INPP4B

331. (No2)
   1.7361 prot_P42336 [extracellular] + pmet_HMR_8816 [nucleus] => ADP [nucleus] + H+ [nucleus] + phosphatidylinositol-3,4,5-trisphosphate [nucleus]
   Genes: PIK3CA

332. (No3)
   7.7809e-07 prot_O00329 [extracellular] + pmet_HMR_8816 [nucleus] => ADP [nucleus] + H+ [nucleus] + phosphatidylinositol-3,4,5-trisphosphate [nucleus]
   Genes: PIK3CD